45254.7 (emmamglass/ProbioticsAndWomensHealth): Sphingolipid metabolism
Organism: Indolivaga capnocytophagoides
6 reactions and 34 genes.
The model file names no subsystems; reactions are grouped by the subsystem or pathway that their identifiers have in BiGG, VMH, KEGG or MetaCyc, so a group may be only a fragment of its pathway.
The model names genes by KEGG entries, such as bvu:BVU_0746. These are probably homologs, not this organism's own genes.

1. Digalactosylceramide galactohydrolase (rxn33707_c), EC 3.2.1.22
   Digalactosylceramide + H2O ⇌ beta D-Galactose + Cerebroside  (cytosol)
   Genes: bvu:BVU_0746 or scn:Solca_1514 or marf:CJ739_722 or dori:FH5T_07695 or fcm:BIW12_12165

2. D-galactosyl-N-acylsphingosine galactohydrolase (rxn15414_c), EC 3.2.1.46
   H2O + Cerebroside ⇌ Ceramide + alpha-D-Galactose  (cytosol)
   Genes: wfu:AXE80_06115

3. D-Glucosyl-N-acylsphingosine glucohydrolase (rxn15218_c), EC 3.2.1.45
   H2O + Glucocerebroside ⇌ Ceramide + ALPHA-D-GLUCOSE  (cytosol)
   Genes: dys:G7050_11425 or dys:G7050_11420

4. R06099 (rxn15402_c), EC 3.2.1.23
   LacCer + H2O ⇌ Glucocerebroside + alpha-D-Galactose  (cytosol)
   Genes: dys:G7050_14005 or ttf:THTE_2820 or fll:EI427_22535 or dys:G7050_15090 or hhy:Halhy_4898 or pbk:Back11_57910 or alus:STSP2_02529 or dys:G7050_04545 or dys:G7050_08350 or bcel:BcellWH2_02971 or psn:Pedsa_3402 or echi:FKX85_07960 or lrs:PX52LOC_03356 or tth:TT_P0220 or pgm:PGRAT_12305 or vbh:CMV30_05015 or dys:G7050_15150 or grs:C7S20_18005 or dys:G7050_11075 or dys:G7050_15035 or marf:CJ739_723

5. Acylneuraminyl hydrolase (rxn15443_c), EC 3.2.1.18
   5-acetamido-3,5-dideoxy-D-glycero-beta-D-galacto-non-2-ulopyranosonate + Cerebroside ⇌ GM4 + H2O  (cytosol)
   Genes: nso:NIASO_10815 or cpf:CPF_0985 or pet:PEIBARAKI_6598

6. Sulfatide sulfohydrolase (rxn06798_c), EC 3.1.6.1, 3.1.6.8
   Sulfatide + H2O ⇌ Sulfate + H+ + Cerebroside  (cytosol)
   Genes: fib:A6C57_10590 or meku:HUW50_24125